A KEGG organism pathway
Organism: Thermus scotoductus (Prokaryotes > Bacteria > Deinococcota > Thermus)
Projected from a reference pathway through KEGG orthologs, so not all of it need apply to this organism.

[Reactions]
* Sulfate => Adenylyl sulfate. ATP + Sulfate <=> Diphosphate + Adenylyl sulfate (R00529, EC 2.7.7.4). Catalysed by sulfate adenylyltransferase: sat (TSC_c11730).
* 3'-Phosphoadenylyl sulfate => Sulfite. Thioredoxin + 3'-Phosphoadenylyl sulfate <=> Thioredoxin disulfide + Sulfite + Adenosine 3',5'-bisphosphate (R02021, EC 1.8.4.8). Catalysed by phosphoadenosine phosphosulfate reductase: cysH (TSC_c11760).
* Thiosulfate => Tetrathionate. 2 Thiosulfate + 2 Ferricytochrome c <=> Tetrathionate + 2 Ferrocytochrome c (R00029, EC 1.8.2.2). Catalysed by thiosulfate dehydrogenase: TSC_c11200.
* Thiosulfate => Sulfate. Thiosulfate + 5 H2O + 8 Ferricytochrome c <=> 2 Sulfate + 8 Ferrocytochrome c + 10 H+ (R10151). Catalysed by L-cysteine S-thiosulfotransferase: soxA1 (TSC_c21050), soxA2 (TSC_c21090); L-cysteine S-thiosulfotransferase: soxX (TSC_c21060), TSC_c21080; S-sulfosulfanyl-L-cysteine sulfohydrolase: TSC_c21070; sulfane dehydrogenase subunit SoxC: TSC_c21010; sulfur-oxidizing protein SoxY: soxY (TSC_c21110); sulfur-oxidizing protein SoxZ: soxZ (TSC_c21100); S-disulfanyl-L-cysteine oxidoreductase SoxD: TSC_c21000.
* Hydrogen sulfide => L-Cysteine. O-Acetyl-L-serine + Hydrogen sulfide <=> L-Cysteine + Acetate (R00897, EC 2.5.1.47). Catalysed by cysteine synthase: cysK (TSC_c00330).
* Links Hydrogen sulfide and Sulfur. Hydrogen sulfide + NAD+ <=> Sulfur + NADH + H+ (R10419, EC 1.8.1.18). Catalysed by CoA-dependent NAD(P)H sulfur oxidoreductase: cdr (TSC_c03950).
* Links Hydrogen sulfide and Sulfur. Hydrogen sulfide + NADP+ <=> Sulfur + NADPH + H+ (R10438, EC 1.8.1.18). Catalysed by CoA-dependent NAD(P)H sulfur oxidoreductase: cdr.

This pathway is Sulfur cycle - Thermus scotoductus.
KEGG pathway tsc01320
Class: Pathway map

[Modules complete in this genome]
* Sulfur oxidation, SOX system, thiosulfate => sulfate (M00595)
* Sulfur reduction, sulfur => sulfide (M00986)
